A KEGG organism pathway
Organism: Alteromonas mediterranea DE (Prokaryotes > Bacteria > other Gammaproteobacteria > Alteromonas)
Projected from a reference pathway through KEGG orthologs, so not all of it need apply to this organism.
Only part of this genome's gene assignments is listed here.

Reaction sequence 1 (genes listed for only part of it):
1. L-Glutamate => L-Glutamyl-tRNA(Glu). Reaction R05578.
2. L-Glutamyl-tRNA(Glu) => (S)-4-Amino-5-oxopentanoate. L-Glutamyl-tRNA(Glu) + NADPH + H+ <=> (S)-4-Amino-5-oxopentanoate + tRNA(Glu) + NADP+ (R04109, EC 1.2.1.70). Catalysed by glutamyl-tRNA reductase: hemA (MADE_1007640).
3. (S)-4-Amino-5-oxopentanoate => 5-Aminolevulinate. 5-Aminolevulinate <=> (S)-4-Amino-5-oxopentanoate (R02272, EC 5.4.3.8). Catalysed by glutamate-1-semialdehyde 2,1-aminomutase: MADE_1002445.
4. 5-Aminolevulinate => Porphobilinogen. Reaction R00036.
5. Porphobilinogen => Hydroxymethylbilane. 4 Porphobilinogen + H2O <=> Hydroxymethylbilane + 4 Ammonia (R00084, EC 2.5.1.61). Catalysed by hydroxymethylbilane synthase: hemC (MADE_1000740).
6. Hydroxymethylbilane => Uroporphyrinogen III. Reaction R03165.
7. Uroporphyrinogen III => Coproporphyrinogen III. Uroporphyrinogen III <=> Coproporphyrinogen III + 4 CO2 (R03197, EC 4.1.1.37). Catalysed by uroporphyrinogen decarboxylase: hemE (MADE_000001023590).
8. Coproporphyrinogen III => Protoporphyrinogen IX. Coproporphyrinogen III + 2 S-Adenosyl-L-methionine <=> Protoporphyrinogen IX + 2 CO2 + 2 L-Methionine + 2 5'-Deoxyadenosine (R06895, EC 1.3.98.3). Catalysed by oxygen-independent coproporphyrinogen III oxidase: MADE_1013500.
9. Protoporphyrinogen IX => Protoporphyrin. Reaction R03222 or R09489 or R12605.
10. Protoporphyrin => Heme. Protoporphyrin + Fe2+ <=> Heme + 2 H+ (R00310, EC 4.98.1.1). Catalysed by protoporphyrin/coproporphyrin ferrochelatase: hemH (MADE_000001023525).

Further reactions:
Uroporphyrinogen III => Precorrin 2. 2 S-Adenosyl-L-methionine + Uroporphyrinogen III <=> 2 S-Adenosyl-L-homocysteine + Precorrin 2 (R03194, EC 2.1.1.107). Catalysed by uroporphyrin-III C-methyltransferase: MADE_1000730.
Coproporphyrin III => Fe-coproporphyrin III. Fe-coproporphyrin III + 2 H+ <=> Coproporphyrin III + Fe2+ (R11329, EC 4.99.1.9). Catalysed by protoporphyrin/coproporphyrin ferrochelatase: hemH.
Uroporphyrinogen I => Coproporphyrinogen I. Uroporphyrinogen I <=> Coproporphyrinogen I + 4 CO2 (R04972, EC 4.1.1.37). Catalysed by uroporphyrinogen decarboxylase: hemE.
Fe2+ => Fe3+. Oxygen + 4 Fe2+ + 4 H+ <=> 4 Fe3+ + 2 H2O (R00078, EC 1.16.3.1). Catalysed by bacterioferritin: MADE_000001022050.

Name of this pathway: Porphyrin metabolism - Alteromonas mediterranea DE
KEGG pathway amc00860
Class: Metabolism > Metabolism of cofactors and vitamins

Porphyrins are a group of chemical compounds with the backbone ring structure consisting of four linked pyrrole units. Metal complexes of porphyrins, as well as those of corrinoids with the one-carbon shorter ring structure, play important biological roles. They include iron-containing heme, magnesium-containing chlorophyll, nickel-containing coenzyme F430 and cobalt-containing cobamide (such as vitamin B12 coenzyme) as shown in this map.
